Dioxin degradation in Blastococcus saxobsidens (strain DD2)
Subsystem of Path2Models BMID000000140950, a genome-scale metabolic model of Blastococcus saxobsidens (strain DD2). It holds 4 reactions and 1 gene.
The model assigns no subsystems; reactions are grouped by the KEGG pathway of their KEGG reaction, so a group may be only a fragment of its pathway. Arrows are two-way because the pipeline did not curate directions.

1. biphenyl,NADH2:oxygen oxidoreductase (2,3-hydroxylating) (MNXR6788_i), EC 1.14.12.18
   H(+) + NADH(2-) + biphenyl + dioxygen <-> (1S,2R)-3-phenylcyclohexa-3,5-diene-1,2-diol + NAD(+)  (intracellular)
   Genes: BLASA_3219

2. biphenyl,NADH:oxygen oxidoreductase (2,3-hydroxylating) (MNXR15995_i), EC 1.14.12.18
   H(+) + biphenyl + dioxygen + NADPH <-> (1S,2R)-3-phenylcyclohexa-3,5-diene-1,2-diol + NADP(+)  (intracellular)
   Genes: BLASA_3219

3. R05262 (MNXR15994_i), EC 1.14.12.18
   H(+) + dioxygen + NADPH + 4-chlorobiphenyl <-> NADP(+) + (1S,2R)-3-(4-chlorophenyl)cyclohexa-3,5-diene-1,2-diol  (intracellular)
   Genes: BLASA_3219

4. biphenyl,NADH:oxygen oxidoreductase (2,3-hydroxylating) (MNXR15993_i), EC 1.14.12.18
   H(+) + NADH(2-) + dioxygen + 4-chlorobiphenyl <-> (1S,2R)-3-(4-chlorophenyl)cyclohexa-3,5-diene-1,2-diol + NAD(+)  (intracellular)
   Genes: BLASA_3219